Organism: Saccharomyces cerevisiae S288C
Source: YMDB

## Reactions of these enzymes among the pathway's metabolites
1. PA(12:0/15:0) + Hydrogen Ion + Cytidine triphosphate => Pyrophosphate + CDP-DG(12:0/15:0); enzyme: Phosphatidate cytidylyltransferase (CDS1), Phosphatidate cytidylyltransferase, mitochondrial (TAM41)
2. CDP-DG(12:0/15:0) + Glycerol 3-phosphate => PGP(16:0/16:0) + Hydrogen Ion + Cytidine monophosphate; enzyme: CDP-diacylglycerol--glycerol-3-phosphate 3-phosphatidyltransferase (PGS1)
3. PGP(16:0/16:0) + water => phosphate + PG(16:0/16:0); enzyme: Phosphatidylglycerophosphatase GEP4, mitochondrial (GEP4)
4. PG(16:0/16:0) + CDP-DG(15:1(9Z)/28:1(11Z)) => Cytidine monophosphate + Hydrogen Ion + CL(12:0/15:0/15:1(9Z)/28:1(11Z)); enzyme: Cardiolipin synthase (CRD1)
5. CL(12:0/15:0/15:1(9Z)/28:1(11Z)) => 1-MLCL(0:0/12:0/15:0/15:1(9Z)); enzyme: Cld1p (N1P9W4)
6. 2-MLCL(12:0/15:0/15:1(9Z)/0:0) => CL(12:0/15:0/15:1(9Z)/28:1(11Z)); enzyme: Taz1p (N1NWI7)

## Proteins
Probable 1-acyl-sn-glycerol-3-phosphate acyltransferase (SLC1, YDL052C, P33333); Glycerol-3-phosphate O-acyltransferase 1 (GPT1, YBL011W, P32784); Glycerol-3-phosphate O-acyltransferase 2 (GPT2, YKR067W, P36148); Lysophospholipid acyltransferase (ALE1, YOR175C, Q08548); CDP-diacylglycerol--glycerol-3-phosphate 3-phosphatidyltransferase (PGS1, YCL004W, P25578); Phosphatidate cytidylyltransferase (CDS1, YBR029C, P38221); Cardiolipin synthase (CRD1, YDL142C, Q07560); Lipase 5 (TGL5, YOR081C, Q12043); Lipase 4 (TGL4, YKR089C, P36165); Phosphatidylglycerophosphatase GEP4, mitochondrial (GEP4, YHR100C, P38812); Taz1p (N1NWI7); Cld1p (N1P9W4); Mitochondrial distribution and morphology protein 35 (MDM35, YKL053C-A, O60200); Mitochondrial distribution and morphology protein 10 (MDM10, YAL010C, P18409); Maintenance of mitochondrial morphology protein 1 (MMM1, YLL006W, P41800); Mitochondrial distribution and morphology protein 34 (MDM34, YGL219C, P53083); Phosphatidate cytidylyltransferase, mitochondrial (TAM41, YGR046W, P53230); Protein UPS1, mitochondrial (UPS1, YLR193C, Q05776); Lysophosphatidic acid:oleoyl-CoA acyltransferase 1 (LOA1, YPR139C, Q06508); Mitochondrial distribution and morphology protein 12 (MDM12, YOL009C, Q92328)

## Metabolites
Coenzyme A; Glycerol 3-phosphate; Pyrophosphate; LPA(16:0/0:0); Cytidine triphosphate; Palmityl-CoA; Dihydroxyacetone phosphate; Cytidine monophosphate; NADPH; NADP; hexadec-2-enoyl-CoA; palmitoyl-CoA; hydron; water; phosphate; PA(16:0/16:1(9Z)); CL(12:0/15:0/15:1(9Z)/28:1(11Z)); 1-MLCL(0:0/12:0/15:0/15:1(9Z)); 2-MLCL(12:0/15:0/15:1(9Z)/0:0); CDP-DG(12:0/15:0); CDP-DG(15:1(9Z)/28:1(11Z)); PA(12:0/15:0); PGP(16:0/16:0); PG(16:0/16:0); Glycerone phosphate

Pathway: Cardiolipin Biosynthesis CL(12:0/15:0/15:1(9Z)/28:1(11Z)) (PW006857)